Exchange and demand reactions in an organism or community that the file does not name
Subsystem of enhyadrae_protein (tomstoten/bionetwork_project), a genome-scale metabolic model of an organism or community that the file does not name. It holds 45 reactions.

Boundary reactions, extracellular, both ways: ps_BS; Na+; Episterol; Co3+; L-met-L-ala; TPP; Glycerophosphoglycerol; Mg; L-Leucine; hexacosanoate; 3MOP; K+; Dethiobiotin; Mn2+; Cl-; FADH2; 5-10-Methylenetetrahydrofolate; Ca2+; L-Histidine; Fe2+; mql7; H+; H2O; Fumarate; L-Alanine; L-Arginine; L-Asparagine; L-Aspartate; L-Cysteine; L-Glutamine; L-Glutamate; Glycine; L-Isoleucine; L-Lysine; L-Methionine; L-Phenylalanine; L-Proline; L-Serine; L-Threonine; L-Tryptophan; L-Tyrosine; L-Valine; D-Glucose; Co2+.

Boundary reactions, cytosol, leaves the system: Biomass.